AGORA 1.03 Trueperella pyogenes MS249: Glutamate metabolism
Organism: Trueperella pyogenes MS249
5 reactions and 5 genes.

1. glutamate racemase (GLUR), EC 5.1.1.3
   D-Glutamate ⇌ L-glutamate(1-)  (cytosol)
   Genes: g.215043.CDS.985

2. Glutamine Synthetase (GLNS), EC 6.3.1.2
   ATP + L-glutamate(1-) + Ammonium → ADP + L-glutamine + proton + hydrogenphosphate  (cytosol)
   Genes: g.215043.CDS.1377 or g.215043.CDS.1301

3. glutamate dehydrogenase (NADP) (GLUDy), EC 1.4.1.13, 1.4.1.3, 1.4.1.4
   L-glutamate(1-) + Water + Nicotinamide adenine dinucleotide phosphate ⇌ 2-Oxoglutarate + proton + Nicotinamide adenine dinucleotide phosphate - reduced + Ammonium  (cytosol)
   Genes: g.215043.CDS.857

4. 1-pyrroline-5-carboxylate dehydrogenase (P5CD), EC 1.2.1.88, 1.5.1.12
   1-Pyrroline-5-carboxylate + 2 Water + Nicotinamide adenine dinucleotide → L-glutamate(1-) + proton + Nicotinamide adenine dinucleotide - reduced  (cytosol)
   Genes: g.215043.CDS.801

5. 1-pyrroline-5-carboxylate dehydrogenase (PUTA3), EC 1.2.1.88, 1.5.1.12
   L-Glutamate 5-semialdehyde + Water + Nicotinamide adenine dinucleotide → L-glutamate(1-) + 2 proton + Nicotinamide adenine dinucleotide - reduced  (cytosol)
   Genes: g.215043.CDS.801